Pathway: Naphthalene degradation - Histophilus somni 129PT
KEGG pathway hso00626
Organism: Histophilus somni 129PT (Prokaryotes > Bacteria > other Gammaproteobacteria > Histophilus)
Projected from a reference pathway through KEGG orthologs, so not all of it need apply to this organism.
Class: Metabolism > Xenobiotics biodegradation and metabolism

Genes
  visC (HS_0680): 2-octaprenyl-3-methyl-6-methoxy-1,4-benzoquinol hydroxylase [K00492, K18800; EC 1.14.13.212, 1.14.13.240]
